Degradation of aromatic compounds - Burkholderia sp. PAMC 26561
KEGG pathway bum01220
Organism: Burkholderia sp. PAMC 26561 (Prokaryotes > Bacteria > Betaproteobacteria > Burkholderia)
Genes are placed on KEGG's reference pathway by orthology. The organism may not use every step.
Class: Pathway map

## Benzoate degradation, benzoate => catechol / methylbenzoate => methylcatechol (module M00551, complete in this genome)
Step 1: Benzoate => (1R,6S)-1,6-Dihydroxycyclohexa-2,4-diene-1-carboxylate. Benzoate + NADH + H+ + Oxygen <=> (1R,6S)-1,6-Dihydroxycyclohexa-2,4-diene-1-carboxylate + NAD+ (R05621, EC 1.14.12.10). Catalysed by benzoate/toluate 1,2-dioxygenase subunit alpha: AXG89_16430; benzoate/toluate 1,2-dioxygenase subunit beta: AXG89_16425; benzoate/toluate 1,2-dioxygenase reductase component: AXG89_16420.
Step 2: (1R,6S)-1,6-Dihydroxycyclohexa-2,4-diene-1-carboxylate => Catechol. (1R,6S)-1,6-Dihydroxycyclohexa-2,4-diene-1-carboxylate + NAD+ <=> Catechol + NADH + CO2 + H+ (R00813, EC 1.3.1.25). Catalysed by dihydroxycyclohexadiene carboxylate dehydrogenase: benD (AXG89_16415).
Step 3: New starting compound: Toluate => cis-1,2-Dihydroxy-4-methylcyclohexa-3,5-diene-1-carboxylate. Toluate + Oxygen + NADH + H+ <=> cis-1,2-Dihydroxy-4-methylcyclohexa-3,5-diene-1-carboxylate + NAD+ (R05290, EC 1.14.12.-). Catalysed by benzoate/toluate 1,2-dioxygenase subunit alpha: AXG89_16430; benzoate/toluate 1,2-dioxygenase subunit beta: AXG89_16425; benzoate/toluate 1,2-dioxygenase reductase component: AXG89_16420.
Step 4: cis-1,2-Dihydroxy-4-methylcyclohexa-3,5-diene-1-carboxylate => 4-Methylcatechol. cis-1,2-Dihydroxy-4-methylcyclohexa-3,5-diene-1-carboxylate + NAD+ <=> 4-Methylcatechol + CO2 + NADH + H+ (R05292, EC 1.3.1.67). Catalysed by dihydroxycyclohexadiene carboxylate dehydrogenase: benD.
Step 5: New starting compound: o-Toluate => 1,2-Dihydroxy-6-methylcyclohexa-3,5-dienecarboxylate. o-Toluate + Oxygen + NADH + H+ <=> 1,2-Dihydroxy-6-methylcyclohexa-3,5-dienecarboxylate + NAD+ (R05428, EC 1.14.12.-). Catalysed by benzoate/toluate 1,2-dioxygenase subunit alpha: AXG89_16430; benzoate/toluate 1,2-dioxygenase subunit beta: AXG89_16425; benzoate/toluate 1,2-dioxygenase reductase component: AXG89_16420.
Step 6: 1,2-Dihydroxy-6-methylcyclohexa-3,5-dienecarboxylate => 2,3-Dihydroxytoluene. 1,2-Dihydroxy-6-methylcyclohexa-3,5-dienecarboxylate + NAD+ <=> 2,3-Dihydroxytoluene + NADH + CO2 + H+ (R05314, EC 1.3.1.68). Catalysed by dihydroxycyclohexadiene carboxylate dehydrogenase: benD.
Step 7: New starting compound: m-Methylbenzoate => 1,6-Dihydroxy-5-methylcyclohexa-2,4-dienecarboxylate. m-Methylbenzoate + NADH + Oxygen + H+ <=> 1,6-Dihydroxy-5-methylcyclohexa-2,4-dienecarboxylate + NAD+ (R05665, EC 1.14.12.-). Catalysed by benzoate/toluate 1,2-dioxygenase subunit alpha: AXG89_16430; benzoate/toluate 1,2-dioxygenase subunit beta: AXG89_16425; benzoate/toluate 1,2-dioxygenase reductase component: AXG89_16420.
Step 8: 1,6-Dihydroxy-5-methylcyclohexa-2,4-dienecarboxylate => 2,3-Dihydroxytoluene. 1,6-Dihydroxy-5-methylcyclohexa-2,4-dienecarboxylate + NAD+ <=> 2,3-Dihydroxytoluene + CO2 + NADH + H+ (R05309, EC 1.3.1.-). Catalysed by dihydroxycyclohexadiene carboxylate dehydrogenase: benD.

## Catechol ortho-cleavage, catechol => 3-oxoadipate (module M00568, complete in this genome)
Step 1: Catechol => cis,cis-Muconate. Catechol + Oxygen <=> cis,cis-Muconate (R00817, EC 1.13.11.1). Catalysed by catechol 1,2-dioxygenase: AXG89_16435, AXG89_31920.
Step 2: cis,cis-Muconate <=> (S)-5-Oxo-2,5-dihydrofuran-2-acetate (R06989, EC 5.5.1.1). Catalysed by muconate cycloisomerase: AXG89_16445, AXG89_31915.
Step 3: (S)-5-Oxo-2,5-dihydrofuran-2-acetate <=> 2-Oxo-2,3-dihydrofuran-5-acetate (R06990, EC 5.3.3.4). Catalysed by muconolactone D-isomerase: AXG89_16450, AXG89_31925.
Step 4: 2-Oxo-2,3-dihydrofuran-5-acetate => 3-Oxoadipate. 2-Oxo-2,3-dihydrofuran-5-acetate + H2O <=> 3-Oxoadipate (R02991, EC 3.1.1.24). Catalysed by 3-oxoadipate enol-lactonase: AXG89_06840, AXG89_14990, AXG89_31115.

## Further reactions
  2-Hydroxymuconate <=> gamma-Oxalocrotonate (R03966, EC 5.3.2.6). Catalysed by 4-oxalocrotonate tautomerase: AXG89_38145.
  2-Hydroxy-2,4-pentadienoate => 4-Hydroxy-2-oxopentanoate. 2-Hydroxy-2,4-pentadienoate + H2O <=> 4-Hydroxy-2-oxopentanoate (R02601, EC 4.2.1.80). Catalysed by 2-keto-4-pentenoate hydratase: AXG89_13295.
  2-Hydroxy-5-methyl-cis,cis-muconate <=> 2-Oxo-5-methyl-cis-muconate (R05389, EC 5.3.2.6). Catalysed by 4-oxalocrotonate tautomerase: AXG89_38145.
  4-Methylcatechol => 3-Methyl-cis,cis-hexadienedioate. 4-Methylcatechol + Oxygen <=> 3-Methyl-cis,cis-hexadienedioate (R05299, EC 1.13.11.1). Catalysed by catechol 1,2-dioxygenase: AXG89_16435, AXG89_31920.
  3-Methyl-cis,cis-hexadienedioate <=> 3-Methylmuconolactone (R09229, EC 5.5.1.1). Catalysed by muconate cycloisomerase: AXG89_16445, AXG89_31915.
  Toluate => cis-1,2-Dihydroxy-4-methylcyclohexa-3,5-diene-1-carboxylate. Toluate + Oxygen + NADPH + H+ <=> cis-1,2-Dihydroxy-4-methylcyclohexa-3,5-diene-1-carboxylate + NADP+ (R05291, EC 1.14.12.-). Catalysed by benzoate/toluate 1,2-dioxygenase subunit alpha: AXG89_16430; benzoate/toluate 1,2-dioxygenase subunit beta: AXG89_16425; benzoate/toluate 1,2-dioxygenase reductase component: AXG89_16420.
  cis-1,2-Dihydroxy-4-methylcyclohexa-3,5-diene-1-carboxylate => 4-Methylcatechol. cis-1,2-Dihydroxy-4-methylcyclohexa-3,5-diene-1-carboxylate + NADP+ <=> 4-Methylcatechol + CO2 + NADPH + H+ (R05293, EC 1.3.1.67). Catalysed by dihydroxycyclohexadiene carboxylate dehydrogenase: benD.
  3,4-Dihydroxybenzoate => 3-Carboxy-cis,cis-muconate. 3,4-Dihydroxybenzoate + Oxygen <=> 3-Carboxy-cis,cis-muconate (R01631, EC 1.13.11.3). Catalysed by protocatechuate 3,4-dioxygenase, alpha subunit: AXG89_21715; protocatechuate 3,4-dioxygenase, beta subunit: AXG89_21720.
  3-Carboxy-cis,cis-muconate => 2-Carboxy-2,5-dihydro-5-oxofuran-2-acetate. 2-Carboxy-2,5-dihydro-5-oxofuran-2-acetate <=> 3-Carboxy-cis,cis-muconate (R03307, EC 5.5.1.2). Catalysed by 3-carboxy-cis,cis-muconate cycloisomerase: AXG89_07515, AXG89_14995, AXG89_38715.
  2-Carboxy-2,5-dihydro-5-oxofuran-2-acetate => 2-Oxo-2,3-dihydrofuran-5-acetate. 2-Carboxy-2,5-dihydro-5-oxofuran-2-acetate <=> 2-Oxo-2,3-dihydrofuran-5-acetate + CO2 (R03470, EC 4.1.1.44). Catalysed by 4-carboxymuconolactone decarboxylase: AXG89_04805, AXG89_14985, AXG89_25890, AXG89_25895, AXG89_26795, AXG89_26800.
  4-Hydroxybenzoate => 3,4-Dihydroxybenzoate. 4-Hydroxybenzoate + Oxygen + NADPH + H+ <=> 3,4-Dihydroxybenzoate + NADP+ + H2O (R01298, EC 1.14.13.2). Catalysed by p-hydroxybenzoate 3-monooxygenase: AXG89_21610.
  Benzoate => (1R,6S)-1,6-Dihydroxycyclohexa-2,4-diene-1-carboxylate. Benzoate + NADPH + H+ + Oxygen <=> (1R,6S)-1,6-Dihydroxycyclohexa-2,4-diene-1-carboxylate + NADP+ (R05622, EC 1.14.12.10). Catalysed by benzoate/toluate 1,2-dioxygenase subunit alpha: AXG89_16430; benzoate/toluate 1,2-dioxygenase subunit beta: AXG89_16425; benzoate/toluate 1,2-dioxygenase reductase component: AXG89_16420.
  Phenol => 4-Hydroxybenzoate. 4-Hydroxybenzoate <=> Phenol + CO2 (R01238, EC 4.1.1.61). Catalysed by flavin prenyltransferase: AXG89_03765, AXG89_24115, AXG89_28575.
  epsilon-Caprolactone => 6-Hydroxyhexanoic acid. epsilon-Caprolactone + H2O <=> 6-Hydroxyhexanoic acid (R03751, EC 3.1.1.17). Catalysed by gluconolactonase: AXG89_18555, AXG89_40650.
  4-Hydroxyphenylacetate => 3,4-Dihydroxyphenylacetate. 4-Hydroxyphenylacetate + Oxygen + NADH + H+ <=> 3,4-Dihydroxyphenylacetate + NAD+ + H2O (R02698, EC 1.14.14.9). Catalysed by 4-hydroxyphenylacetate 3-monooxygenase: AXG89_38880; flavin reductase (NADH): AXG89_31780.
  1-Hydroxymethylnaphthalene => 1-Naphthaldehyde. 1-Hydroxymethylnaphthalene + NAD+ <=> 1-Naphthaldehyde + NADH + H+ (R06917, EC 1.1.1.1). Catalysed by S-(hydroxymethyl)glutathione dehydrogenase / alcohol dehydrogenase: AXG89_09075, AXG89_39275.
  (2-Naphthyl)methanol => 2-Naphthaldehyde. (2-Naphthyl)methanol + NAD+ <=> 2-Naphthaldehyde + NADH + H+ (R06927, EC 1.1.1.1). Catalysed by S-(hydroxymethyl)glutathione dehydrogenase / alcohol dehydrogenase: AXG89_09075, AXG89_39275.
  2-Fluorobenzoate => 6-Fluorocyclohexadiene-cis,cis-1,2-diol-1-carboxylate. 2-Fluorobenzoate + NADH + H+ + Oxygen <=> 6-Fluorocyclohexadiene-cis,cis-1,2-diol-1-carboxylate + NAD+ (R08101, EC 1.14.12.10). Catalysed by benzoate/toluate 1,2-dioxygenase subunit alpha: AXG89_16430; benzoate/toluate 1,2-dioxygenase subunit beta: AXG89_16425; benzoate/toluate 1,2-dioxygenase reductase component: AXG89_16420.
  3-Fluorobenzoate => 5-Fluorocyclohexadiene-cis,cis-1,2-diol-1-carboxylate. 3-Fluorobenzoate + NADH + H+ + Oxygen <=> 5-Fluorocyclohexadiene-cis,cis-1,2-diol-1-carboxylate + NAD+ (R08109, EC 1.14.12.10). Catalysed by benzoate/toluate 1,2-dioxygenase subunit alpha: AXG89_16430; benzoate/toluate 1,2-dioxygenase subunit beta: AXG89_16425; benzoate/toluate 1,2-dioxygenase reductase component: AXG89_16420.
  5-Fluorocyclohexadiene-cis,cis-1,2-diol-1-carboxylate => 4-Fluorocatechol. 5-Fluorocyclohexadiene-cis,cis-1,2-diol-1-carboxylate + NAD+ <=> 4-Fluorocatechol + NADH + CO2 + H+ (R08112, EC 1.3.1.25). Catalysed by dihydroxycyclohexadiene carboxylate dehydrogenase: benD.
  4-Fluorobenzoate => 4-Fluorocyclohexadiene-cis,cis-1,2-diol-1-carboxylate. 4-Fluorobenzoate + NADH + H+ + Oxygen <=> 4-Fluorocyclohexadiene-cis,cis-1,2-diol-1-carboxylate + NAD+ (R08110, EC 1.14.12.10). Catalysed by benzoate/toluate 1,2-dioxygenase subunit alpha: AXG89_16430; benzoate/toluate 1,2-dioxygenase subunit beta: AXG89_16425; benzoate/toluate 1,2-dioxygenase reductase component: AXG89_16420.
  4-Fluorocyclohexadiene-cis,cis-1,2-diol-1-carboxylate => 4-Fluorocatechol. 4-Fluorocyclohexadiene-cis,cis-1,2-diol-1-carboxylate + NAD+ <=> 4-Fluorocatechol + NADH + CO2 + H+ (R08113, EC 1.3.1.25). Catalysed by dihydroxycyclohexadiene carboxylate dehydrogenase: benD.

## Modules complete in this genome
  Benzoate degradation, benzoate => catechol / methylbenzoate => methylcatechol (M00551)
  Catechol ortho-cleavage, catechol => 3-oxoadipate (M00568)
